Pathway: Biosynthesis of cofactors - Neobacillus novalis (part 2 of 2)
KEGG pathway nnv01240
Organism: Neobacillus novalis (Prokaryotes > Bacteria > Bacilli > Neobacillus)
Genes are placed on KEGG's reference pathway by orthology. The organism may not use every step.

Heme biosynthesis, plants and bacteria, glutamate => heme (module M00121, partly present):
9. Protoporphyrinogen IX => Protoporphyrin. Protoporphyrinogen IX + 3 Oxygen <=> Protoporphyrin + 3 Hydrogen peroxide (R03222, EC 1.3.3.4). Catalysed by protoporphyrinogen/coproporphyrinogen III oxidase: hemY. Alternatively: Protoporphyrinogen IX + 3 Quinone <=> Protoporphyrin + 3 Hydroquinone (R09489, EC 1.3.5.3). Catalysed by menaquinone-dependent protoporphyrinogen oxidase: QNH39_11585.
10. Protoporphyrin => Heme. Protoporphyrin + Fe2+ <=> Heme + 2 H+ (R00310, EC 4.98.1.1). Catalysed by protoporphyrin/coproporphyrin ferrochelatase: hemH.

Cobalamin biosynthesis, cobyrinate a,c-diamide => cobalamin (module M00122, partly present):
1. Cob(II)yrinate a,c diamide => Adenosyl cobyrinate a,c diamide. 2 ATP + 2 Cob(II)yrinate a,c diamide + [Reduced NADPH---hemoprotein reductase] <=> 2 Triphosphate + 2 Adenosyl cobyrinate a,c diamide + [Oxidized NADPH---hemoprotein reductase] (R12184, EC 2.5.1.17). Catalysed by cob(I)alamin adenosyltransferase: QNH39_06860; cob(I)alamin adenosyltransferase: QNH39_14565.
2. Adenosyl cobyrinate a,c diamide => Adenosyl cobyrinate hexaamide. Adenosyl cobyrinate a,c diamide + 4 L-Glutamine + 4 ATP + 4 H2O <=> Adenosyl cobyrinate hexaamide + 4 L-Glutamate + 4 Orthophosphate + 4 ADP (R05225, EC 6.3.5.10). Catalysed by adenosylcobyric acid synthase: QNH39_14560.
3. Adenosyl cobyrinate hexaamide => Adenosyl cobinamide. ATP + Adenosyl cobyrinate hexaamide + (R)-1-Aminopropan-2-ol <=> ADP + Orthophosphate + Adenosyl cobinamide (R07302, EC 6.3.1.10). Catalysed by adenosylcobinamide-phosphate synthase: cbiB (QNH39_14555).
4. Adenosyl cobinamide => Adenosyl cobinamide phosphate. Adenosyl cobinamide + ATP <=> Adenosyl cobinamide phosphate + ADP (R05221, EC 2.7.1.156). Catalysed by adenosylcobinamide kinase / adenosylcobinamide-phosphate guanylyltransferase: QNH39_14530, QNH39_14545. Alternatively: Adenosyl cobinamide + GTP <=> Adenosyl cobinamide phosphate + GDP (R06558, EC 2.7.1.156). Catalysed by adenosylcobinamide kinase / adenosylcobinamide-phosphate guanylyltransferase: QNH39_14530, QNH39_14545.
* Alternative to steps 3-4: Adenosyl cobyrinate hexaamide => Adenosyl cobinamide phosphate. Adenosyl cobyrinate hexaamide + D-1-Aminopropan-2-ol O-phosphate + ATP <=> Adenosyl cobinamide phosphate + ADP + Orthophosphate (R06529, EC 6.3.1.10). Catalysed by adenosylcobinamide-phosphate synthase: cbiB.
5. Adenosyl cobinamide phosphate => Adenosine-GDP-cobinamide. Adenosyl cobinamide phosphate + GTP <=> Adenosine-GDP-cobinamide + Diphosphate (R05222, EC 2.7.7.62). Catalysed by adenosylcobinamide kinase / adenosylcobinamide-phosphate guanylyltransferase: QNH39_14530, QNH39_14545.
6. New starting compound: Dimethylbenzimidazole => N1-(5-Phospho-alpha-D-ribosyl)-5,6-dimethylbenzimidazole. Nicotinate D-ribonucleotide + Dimethylbenzimidazole <=> Nicotinate + N1-(5-Phospho-alpha-D-ribosyl)-5,6-dimethylbenzimidazole + H+ (R04148, EC 2.4.2.21). Catalysed by nicotinate-nucleotide--dimethylbenzimidazole phosphoribosyltransferase: cobT (QNH39_14570).
7. N1-(5-Phospho-alpha-D-ribosyl)-5,6-dimethylbenzimidazole => alpha-Ribazole. Reaction R04594. No gene is listed for this step.
8. Adenosine-GDP-cobinamide + alpha-Ribazole => Cobamide coenzyme. Cobamide coenzyme + GMP <=> Adenosine-GDP-cobinamide + alpha-Ribazole (R05223, EC 2.7.8.26). Catalysed by adenosylcobinamide-GDP ribazoletransferase: cobS (QNH39_14540).

Pimeloyl-ACP biosynthesis, BioC-BioH pathway, malonyl-ACP => pimeloyl-ACP (module M00572, partly present):
1. Malonyl-[acyl-carrier protein] => Malonyl-[acp] methyl ester. Reaction R09543. No gene is listed for this step.
2. Malonyl-[acp] methyl ester => 3-Ketoglutaryl-[acp] methyl ester. Malonyl-[acp] methyl ester + Malonyl-[acyl-carrier protein] <=> 3-Ketoglutaryl-[acp] methyl ester + CO2 + Acyl-carrier protein (R10115, EC 2.3.1.179). Catalysed by 3-oxoacyl-[acyl-carrier-protein] synthase II: fabF (QNH39_07945).
3. 3-Ketoglutaryl-[acp] methyl ester => 3-Hydroxyglutaryl-[acp] methyl ester. 3-Ketoglutaryl-[acp] methyl ester + NADPH + H+ <=> 3-Hydroxyglutaryl-[acp] methyl ester + NADP+ (R10116, EC 1.1.1.100). Catalysed by 3-oxoacyl-[acyl-carrier protein] reductase: fabG (QNH39_09495), QNH39_09860, fabG (QNH39_11280), QNH39_11960, QNH39_14150, fabG (QNH39_14610), QNH39_16690, fabG (QNH39_21275), QNH39_24765.
4. 3-Hydroxyglutaryl-[acp] methyl ester => Enoylglutaryl-[acp] methyl ester. 3-Hydroxyglutaryl-[acp] methyl ester <=> Enoylglutaryl-[acp] methyl ester + H2O (R10117, EC 4.2.1.59). Catalysed by 3-hydroxyacyl-[acyl-carrier-protein] dehydratase: fabZ (QNH39_26705).
5. Enoylglutaryl-[acp] methyl ester => Glutaryl-[acp] methyl ester. Enoylglutaryl-[acp] methyl ester + NADPH + H+ <=> Glutaryl-[acp] methyl ester + NADP+ (R10118, EC 1.3.1.10). Catalysed by enoyl-[acyl-carrier protein] reductase I: fabI (QNH39_08100).
6. Glutaryl-[acp] methyl ester => 3-Ketopimeloyl-[acp] methyl ester. Glutaryl-[acp] methyl ester + Malonyl-[acyl-carrier protein] <=> 3-Ketopimeloyl-[acp] methyl ester + CO2 + Acyl-carrier protein (R10119, EC 2.3.1.179). Catalysed by 3-oxoacyl-[acyl-carrier-protein] synthase II: fabF.
7. 3-Ketopimeloyl-[acp] methyl ester => 3-Hydroxypimeloyl-[acp] methyl ester. 3-Ketopimeloyl-[acp] methyl ester + NADPH + H+ <=> 3-Hydroxypimeloyl-[acp] methyl ester + NADP+ (R10120, EC 1.1.1.100). Catalysed by 3-oxoacyl-[acyl-carrier protein] reductase: fabG, QNH39_09860, QNH39_11960, QNH39_14150, QNH39_16690, QNH39_24765.
8. 3-Hydroxypimeloyl-[acp] methyl ester => Enoylpimeloyl-[acp] methyl ester. 3-Hydroxypimeloyl-[acp] methyl ester <=> Enoylpimeloyl-[acp] methyl ester + H2O (R10121, EC 4.2.1.59). Catalysed by 3-hydroxyacyl-[acyl-carrier-protein] dehydratase: fabZ.
9. Enoylpimeloyl-[acp] methyl ester => Pimeloyl-[acyl-carrier protein] methyl ester. Enoylpimeloyl-[acp] methyl ester + NADPH + H+ <=> Pimeloyl-[acyl-carrier protein] methyl ester + NADP+ (R10122, EC 1.3.1.10). Catalysed by enoyl-[acyl-carrier protein] reductase I: fabI.
10. Pimeloyl-[acyl-carrier protein] methyl ester => Pimeloyl-[acyl-carrier protein]. Reaction R09725. No gene is listed for this step.

NAD biosynthesis, tryptophan => quinolinate => NAD (module M00912, partly present):
1. L-Tryptophan => L-Formylkynurenine. L-Tryptophan + Oxygen <=> L-Formylkynurenine (R00678, EC 1.13.11.11). Catalysed by tryptophan 2,3-dioxygenase: kynA (QNH39_08340).
2. L-Formylkynurenine => L-Kynurenine. L-Formylkynurenine + H2O <=> Formate + L-Kynurenine (R01959, EC 3.5.1.9). Catalysed by arylformamidase: kynB (QNH39_06100).
3. L-Kynurenine => 3-Hydroxy-L-kynurenine. Reaction R01960. No gene is listed for this step.
4. 3-Hydroxy-L-kynurenine => 3-Hydroxyanthranilate. 3-Hydroxy-L-kynurenine + H2O <=> 3-Hydroxyanthranilate + L-Alanine (R02668, EC 3.7.1.3). Catalysed by kynureninase: kynU (QNH39_03240), kynU (QNH39_24850).
5. 3-Hydroxyanthranilate => 2-Amino-3-carboxymuconate semialdehyde. 3-Hydroxyanthranilate + Oxygen <=> 2-Amino-3-carboxymuconate semialdehyde (R02665, EC 1.13.11.6). Catalysed by 3-hydroxyanthranilate 3,4-dioxygenase: QNH39_24890.
6. 2-Amino-3-carboxymuconate semialdehyde => Quinolinate. Quinolinate + H2O <=> 2-Amino-3-carboxymuconate semialdehyde (R04293). Non-enzymatic.
7. Quinolinate => Nicotinate D-ribonucleotide. Reaction R03348 (nadC), as in step 3 of module M00115.
8. Nicotinate D-ribonucleotide => Deamino-NAD+. Reaction R03005 (QNH39_19355), as in step 4 of module M00115.
9. Deamino-NAD+ => NAD+. Reaction R00189 (nadE), as in step 5 of module M00115.

De novo pyrimidine biosynthesis, glutamine (+ PRPP) => UMP (module M00051, partly present):
1. L-Glutamine => Carbamoyl phosphate. 2 ATP + L-Glutamine + HCO3- + H2O <=> 2 ADP + Orthophosphate + L-Glutamate + Carbamoyl phosphate (R00575, EC 6.3.5.5). Catalysed by carbamoyl-phosphate synthase large subunit: carB (QNH39_06715), carB (QNH39_09345); carbamoyl-phosphate synthase small subunit: QNH39_06710, QNH39_09340.
2. Carbamoyl phosphate => N-Carbamoyl-L-aspartate. Carbamoyl phosphate + L-Aspartate <=> Orthophosphate + N-Carbamoyl-L-aspartate (R01397, EC 2.1.3.2). Catalysed by aspartate carbamoyltransferase catalytic subunit: QNH39_09330.
3. N-Carbamoyl-L-aspartate => (S)-Dihydroorotate. (S)-Dihydroorotate + H2O <=> N-Carbamoyl-L-aspartate (R01993, EC 3.5.2.3). Catalysed by dihydroorotase: QNH39_09335, QNH39_25955.
4. (S)-Dihydroorotate => Orotate. (S)-Dihydroorotate + NAD+ <=> Orotate + H+ + NADH (R01869, EC 1.3.1.14). Catalysed by dihydroorotate dehydrogenase electron transfer subunit: QNH39_09350; dihydroorotate dehydrogenase (NAD+) catalytic subunit: QNH39_09355.
5. Orotate + 5-Phospho-alpha-D-ribose 1-diphosphate => Orotidine 5'-phosphate. Orotidine 5'-phosphate + Diphosphate <=> Orotate + 5-Phospho-alpha-D-ribose 1-diphosphate (R01870, EC 2.4.2.10). Catalysed by orotate phosphoribosyltransferase: pyrE (QNH39_09365).
6. Orotidine 5'-phosphate => UMP. Orotidine 5'-phosphate <=> UMP + CO2 (R00965, EC 4.1.1.23). Catalysed by orotidine-5'-phosphate decarboxylase: pyrF (QNH39_09360).

Further reactions:
* Cobyrinate => Cob(II)yrinate a,c diamide. Cobyrinate + 2 L-Glutamine + 2 ATP + 2 H2O <=> Cob(II)yrinate a,c diamide + 2 L-Glutamate + 2 ADP + 2 Orthophosphate (R05815, EC 6.3.5.11). Catalysed by cobyrinic acid a,c-diamide synthase: QNH39_14575.
* Hydrogenobyrinate => Hydrogenobyrinate a,c diamide. Hydrogenobyrinate + 2 L-Glutamine + 2 ATP + 2 H2O <=> Hydrogenobyrinate a,c diamide + 2 Orthophosphate + 2 L-Glutamate + 2 ADP (R05224, EC 6.3.5.9). Catalysed by cobyrinic acid a,c-diamide synthase: QNH39_14575.
* Sulfur-carrier protein => Adenylyl-[sulfur-carrier protein]. Sulfur-carrier protein + ATP <=> Adenylyl-[sulfur-carrier protein] + Diphosphate (R07459, EC 2.7.7.73). Catalysed by sulfur carrier protein ThiS adenylyltransferase: QNH39_07770, QNH39_27295.
* Adenylyl-[sulfur-carrier protein] => Thiocarboxy-[sulfur-carrier protein]. [Enzyme]-S-sulfanylcysteine + Adenylyl-[sulfur-carrier protein] + Reduced acceptor <=> AMP + Thiocarboxy-[sulfur-carrier protein] + [Enzyme]-cysteine + Acceptor (R07461, EC 2.8.1.4). Catalysed by tRNA uracil 4-sulfurtransferase: thiI (QNH39_20460).
* 4-Amino-2-methyl-5-(phosphooxymethyl)pyrimidine => 4-Amino-5-hydroxymethyl-2-methylpyrimidine diphosphate. ATP + 4-Amino-2-methyl-5-(phosphooxymethyl)pyrimidine <=> ADP + 4-Amino-5-hydroxymethyl-2-methylpyrimidine diphosphate (R04509, EC 2.7.4.7). Catalysed by hydroxymethylpyrimidine/phosphomethylpyrimidine kinase: thiD (QNH39_11670).
* 4-Amino-5-hydroxymethyl-2-methylpyrimidine diphosphate + 2-(2-Carboxy-4-methylthiazol-5-yl)ethyl phosphate => Thiamin monophosphate. 4-Amino-5-hydroxymethyl-2-methylpyrimidine diphosphate + 2-(2-Carboxy-4-methylthiazol-5-yl)ethyl phosphate <=> Thiamin monophosphate + Diphosphate + CO2 (R10712, EC 2.5.1.3). Catalysed by thiamine-phosphate pyrophosphorylase: thiE (QNH39_11675).
* 2-Methoxy-6-all-trans-polyprenyl-1,4-benzoquinol => 5-Methoxy-2-methyl-3-(all-trans-polyprenyl)benzene-1,4-diol. S-Adenosyl-L-methionine + 2-Methoxy-6-all-trans-polyprenyl-1,4-benzoquinol <=> S-Adenosyl-L-homocysteine + 5-Methoxy-2-methyl-3-(all-trans-polyprenyl)benzene-1,4-diol (R09737, EC 2.1.1.201). Catalysed by demethylmenaquinone methyltransferase / 2-methoxy-6-polyprenyl-1,4-benzoquinol methylase: QNH39_17515.
* D-Fructose 6-phosphate => D-Mannose 6-phosphate. D-Mannose 6-phosphate <=> D-Fructose 6-phosphate (R00772, EC 5.3.1.8). Catalysed by mannose-6-phosphate isomerase: manA (QNH39_24380).
* D-Glucose 1-phosphate => UDP-glucose. UTP + D-Glucose 1-phosphate <=> Diphosphate + UDP-glucose (R00289, EC 2.7.7.9). Catalysed by UTP--glucose-1-phosphate uridylyltransferase: QNH39_06755, galU (QNH39_22930), galU (QNH39_26495).
* UDP-glucose => UDP-glucuronate. UDP-glucose + H2O + 2 NAD+ <=> UDP-glucuronate + 2 NADH + 2 H+ (R00286, EC 1.1.1.22). Catalysed by UDPglucose 6-dehydrogenase: QNH39_03600, QNH39_23300.
* Thiamin monophosphate => Thiamine. Thiamin monophosphate + H2O <=> Thiamine + Orthophosphate (R02135, EC 3.1.3.1). Catalysed by alkaline phosphatase: QNH39_04490.
* Thiamine => Thiamin diphosphate. ATP + Thiamine <=> AMP + Thiamin diphosphate (R00619, EC 2.7.6.2). Catalysed by thiamine pyrophosphokinase: QNH39_09450.
* Phosphoenolpyruvate => (2R)-O-Phospho-3-sulfolactate. (2R)-O-Phospho-3-sulfolactate <=> Sulfite + Phosphoenolpyruvate (R07476, EC 4.4.1.19). Catalysed by phosphosulfolactate synthase: QNH39_14260.
* 3-Aminopropanal => beta-Alanine. 3-Aminopropanal + NAD+ + H2O <=> beta-Alanine + NADH + H+ (R00904, EC 1.2.1.3). Catalysed by aldehyde dehydrogenase (NAD+): QNH39_13695.
* [Lipoyl-carrier protein E2]-N6-octanoyl-L-lysine => Enzyme N6-(dihydrolipoyl)lysine. [Lipoyl-carrier protein E2]-N6-octanoyl-L-lysine + [Fe-S] cluster scaffold protein carrying a [4Fe-4S]2+ cluster + 2 S-Adenosyl-L-methionine + 2 Reduced [2Fe-2S] ferredoxin + 8 H+ <=> Enzyme N6-(dihydrolipoyl)lysine + [Fe-S] cluster scaffold protein + 2 Hydrogen sulfide + 4 Fe2+ + 2 L-Methionine + 2 5'-Deoxyadenosine + 2 Oxidized [2Fe-2S] ferredoxin (R12423, EC 2.8.1.8). Catalysed by lipoyl synthase: lipA.
* Fe-coproporphyrin III => Heme. Fe-coproporphyrin III + 2 S-Adenosyl-L-methionine <=> Heme + 2 CO2 + 2 5'-Deoxyadenosine + 2 L-Methionine (R12002, EC 1.3.98.6). Catalysed by AdoMet-dependent heme synthase: QNH39_07845, QNH39_11035.
* D-Ribose 5-phosphate + D-Glyceraldehyde 3-phosphate + L-Glutamine => Pyridoxal phosphate. D-Ribose 5-phosphate + D-Glyceraldehyde 3-phosphate + L-Glutamine <=> Pyridoxal phosphate + L-Glutamate + 3 H2O + Orthophosphate (R10089, EC 4.3.3.6). Catalysed by pyridoxal 5'-phosphate synthase pdxS subunit: pdxS (QNH39_00085); pyridoxal 5'-phosphate synthase pdxT subunit: pdxT (QNH39_00090).
* Chorismate => 4-Amino-4-deoxychorismate. Chorismate + L-Glutamine <=> 4-Amino-4-deoxychorismate + L-Glutamate (R01716, EC 2.6.1.85). Catalysed by para-aminobenzoate synthetase / 4-amino-4-deoxychorismate lyase: pabB (QNH39_14180).
* 4-Amino-4-deoxychorismate => 4-Aminobenzoate. 4-Amino-4-deoxychorismate <=> 4-Aminobenzoate + Pyruvate (R05553, EC 4.1.3.38). Catalysed by para-aminobenzoate synthetase / 4-amino-4-deoxychorismate lyase: pabB.
* Phylloquinone => Phylloquinol. Phylloquinone + NADH + H+ <=> Phylloquinol + NAD+ (R03816, EC 1.6.5.2). Catalysed by NAD(P)H dehydrogenase (quinone): QNH39_04320, QNH39_18420; NAD(P)H dehydrogenase (quinone): wrbA (QNH39_01240), wrbA (QNH39_13855); NAD(P)H dehydrogenase (quinone): QNH39_02645.
* Heme => Heme O. Heme + H2O + trans,trans-Farnesyl diphosphate <=> Heme O + Diphosphate (R07411, EC 2.5.1.141). Catalysed by heme o synthase: cyoE (QNH39_08990), cyoE (QNH39_15685).
* Heme O => Heme A. Heme O + H2O + 2 Acceptor <=> Heme A + 2 Reduced acceptor (R07412, EC 1.17.99.9). Catalysed by heme a synthase: QNH39_08985.
* GTP => 7,8-Dihydroneopterin 3'-triphosphate. GTP + H2O <=> 7,8-Dihydroneopterin 3'-triphosphate + Formate (R00424, EC 3.5.4.16). Catalysed by GTP cyclohydrolase IA: folE.
* 4-Methyl-5-(2-phosphooxyethyl)thiazole + 4-Amino-5-hydroxymethyl-2-methylpyrimidine diphosphate => Thiamin monophosphate. 4-Amino-5-hydroxymethyl-2-methylpyrimidine diphosphate + 4-Methyl-5-(2-phosphooxyethyl)thiazole <=> Diphosphate + Thiamin monophosphate (R03223, EC 2.5.1.3). Catalysed by thiamine-phosphate pyrophosphorylase: thiE.
* Menaquinone => Menaquinol. Menaquinone + H+ + NADH <=> Menaquinol + NAD+ (R02964, EC 1.6.5.2). Catalysed by NAD(P)H dehydrogenase (quinone): QNH39_04320, QNH39_18420; NAD(P)H dehydrogenase (quinone): wrbA; NAD(P)H dehydrogenase (quinone): QNH39_02645.
* NAD+ => NADP+. ATP + NAD+ <=> ADP + NADP+ (R00104, EC 2.7.1.23). Catalysed by NAD+ kinase: QNH39_08080, QNH39_20435.
* Dihydrofolate <=> Folate. Dihydrofolate + NAD+ <=> Folate + NADH + H+ (R02235, EC 1.5.1.3). Catalysed by dihydrofolate reductase: QNH39_16980.
* Folate => Tetrahydrofolate. Tetrahydrofolate + 2 NAD+ <=> Folate + 2 NADH + 2 H+ (R00937, EC 1.5.1.3). Catalysed by dihydrofolate reductase: QNH39_16980.
* Tetrahydrofolate <=> THF-L-glutamate. ATP + Tetrahydrofolate + L-Glutamate <=> ADP + Orthophosphate + THF-L-glutamate (R00942, EC 6.3.2.17). Catalysed by dihydrofolate synthase / folylpolyglutamate synthase: QNH39_19885.
* Folate => Tetrahydrofolate. Tetrahydrofolate + 2 NADP+ <=> Folate + 2 NADPH + 2 H+ (R00940, EC 1.5.1.3). Catalysed by dihydrofolate reductase: QNH39_16980.
* Dihydrofolate <=> Folate. Dihydrofolate + NADP+ <=> Folate + NADPH + H+ (R02236, EC 1.5.1.3). Catalysed by dihydrofolate reductase: QNH39_16980.
* UDP-glucuronate <=> UDP-D-galacturonate (R01385, EC 5.1.3.6). Catalysed by UDP-glucuronate 4-epimerase: QNH39_23955.
* Thiamine => 5-(2-Hydroxyethyl)-4-methylthiazole + 4-Amino-5-hydroxymethyl-2-methylpyrimidine. Thiamine + H2O <=> 4-Amino-5-hydroxymethyl-2-methylpyrimidine + 5-(2-Hydroxyethyl)-4-methylthiazole + H+ (R02133, EC 3.5.99.2). Catalysed by thiaminase (transcriptional activator TenA): tenA (QNH39_11685).
* 4-Amino-5-hydroxymethyl-2-methylpyrimidine => 4-Amino-2-methyl-5-(phosphooxymethyl)pyrimidine. ATP + 4-Amino-5-hydroxymethyl-2-methylpyrimidine <=> ADP + 4-Amino-2-methyl-5-(phosphooxymethyl)pyrimidine (R03471, EC 2.7.1.49). Catalysed by hydroxymethylpyrimidine/phosphomethylpyrimidine kinase: thiD.
* 5-(2-Hydroxyethyl)-4-methylthiazole => 4-Methyl-5-(2-phosphooxyethyl)thiazole. ATP + 5-(2-Hydroxyethyl)-4-methylthiazole <=> ADP + 4-Methyl-5-(2-phosphooxyethyl)thiazole (R04448, EC 2.7.1.50). Catalysed by hydroxyethylthiazole kinase: thiM (QNH39_11665).
* Enzyme N6-(dihydrolipoyl)lysine <=> Enzyme N6-(lipoyl)lysine. Enzyme N6-(dihydrolipoyl)lysine + NAD+ <=> Enzyme N6-(lipoyl)lysine + NADH + H+ (R07618, EC 1.8.1.4). Catalysed by dihydrolipoyl dehydrogenase: lpdA (QNH39_08880), lpdA (QNH39_18125).
* Pyridoxal <=> Pyridoxal phosphate. ATP + Pyridoxal <=> ADP + Pyridoxal phosphate (R00174, EC 2.7.1.35). Catalysed by pyridoxine kinase: pdxK (QNH39_27350).
* L-Methionine => S-Adenosyl-L-methionine. Orthophosphate + Diphosphate + S-Adenosyl-L-methionine <=> ATP + L-Methionine + H2O (R00177, EC 2.5.1.6). Catalysed by S-adenosylmethionine synthetase: metK (QNH39_20790).
* Nicotinate => Nicotinate D-ribonucleotide. Nicotinate D-ribonucleotide + Diphosphate + ADP + Orthophosphate <=> Nicotinate + 5-Phospho-alpha-D-ribose 1-diphosphate + ATP + H2O + H+ (R01724, EC 6.3.4.21). Catalysed by nicotinate phosphoribosyltransferase: QNH39_02610.
* Cob(I)alamin => Cobamide coenzyme. ATP + Cob(I)alamin <=> Triphosphate + Cobamide coenzyme (R01492, EC 2.5.1.17). Catalysed by cob(I)alamin adenosyltransferase: QNH39_06860; cob(I)alamin adenosyltransferase: QNH39_14565.
* Pyridoxine <=> Pyridoxine phosphate. ATP + Pyridoxine <=> ADP + Pyridoxine phosphate (R01909, EC 2.7.1.35). Catalysed by pyridoxine kinase: pdxK.
* 3-(4-Hydroxyphenyl)pyruvate => Homogentisate. 3-(4-Hydroxyphenyl)pyruvate + Oxygen <=> Homogentisate + CO2 (R02521, EC 1.13.11.27). Catalysed by 4-hydroxyphenylpyruvate dioxygenase: hppD (QNH39_16320).
* L-Cysteine => [Enzyme]-S-sulfanylcysteine. [Enzyme]-cysteine + L-Cysteine <=> [Enzyme]-S-sulfanylcysteine + L-Alanine (R07460, EC 2.8.1.7). Catalysed by cysteine desulfurase: QNH39_19560, QNH39_20465.
* Octanoic acid => [Lipoyl-carrier protein E2]-N6-octanoyl-L-lysine. ATP + Octanoic acid + Lipoyl-carrier protein E2 <=> [Lipoyl-carrier protein E2]-N6-octanoyl-L-lysine + AMP + Diphosphate (R12429, EC 6.3.1.20). Catalysed by lipoate---protein ligase: QNH39_07605.
* 7,8-Dihydrobiopterin => Tetrahydrobiopterin. Tetrahydrobiopterin + NADP+ <=> 7,8-Dihydrobiopterin + NADPH + H+ (R11765, EC 1.5.1.3). Catalysed by dihydrofolate reductase: QNH39_16980.
* THF-polyglutamate <=> THF-polyglutamate. ATP + THF-polyglutamate(n) + L-Glutamate <=> ADP + Orthophosphate + THF-polyglutamate(n+1) (R04241, EC 6.3.2.17). Catalysed by dihydrofolate synthase / folylpolyglutamate synthase: QNH39_19885.

Modules complete in this genome:
* Riboflavin biosynthesis, plants and bacteria, GTP => riboflavin/FMN/FAD (M00125)
* Tetrahydrofolate biosynthesis, GTP => THF (M00126)
* Adenine ribonucleotide biosynthesis, IMP => ADP,ATP (M00049)
* Pyrimidine ribonucleotide biosynthesis, UMP => UDP/UTP,CDP/CTP (M00052)
* C1-unit interconversion, prokaryotes (M00140)
* NAD biosynthesis, aspartate => quinolinate => NAD (M00115)
* Menaquinone biosynthesis, chorismate (+ polyprenyl-PP) => menaquinol (M00116)
* Pantothenate biosynthesis, valine/L-aspartate => pantothenate (M00119)
* Coenzyme A biosynthesis, pantothenate => CoA (M00120)
* Siroheme biosynthesis, glutamyl-tRNA => siroheme (M00846)
* Lipoic acid biosynthesis, animals and bacteria, octanoyl-ACP => dihydrolipoyl-H => dihydrolipoyl-E2 (M00883)
* Molybdenum cofactor biosynthesis, GTP => molybdenum cofactor (M00880)
* Heme biosynthesis, bacteria, glutamyl-tRNA => coproporphyrin III => heme (M00926)
* Pyridoxal phosphate biosynthesis, R5P + glyceraldehyde-3P + glutamine => pyridoxal-P (M00916)
